Wood-Ljungdahl Pathway in Blautia nov ERR1022306
Subsystem of AGORA2 Blautia nov ERR1022306, a genome-scale metabolic model of Blautia nov ERR1022306, version 2.01. It holds 6 reactions.

- Carbon dioxide + Coenzyme A + Reduced ferredoxin + Methylcorrinoid iron sulfur protein → Acetyl-CoA + Corrinoid Iron sulfur protein + Oxidized ferredoxin + Water + proton in the cytosol. CODH/Acetyl-CoA synthase (Wood-Ljundahl) (EC 2.3.1.169), no gene assigned.
- 5-Methyltetrahydrofolate + Corrinoid Iron sulfur protein ⇌ Methylcorrinoid iron sulfur protein + 5,6,7,8-Tetrahydrofolate in the cytosol. Methyltetrahydrofolate:corrinoid/iron-sulfur protein methyltransferase (MeTr) (EC 2.1.1.258), no gene assigned.
- Carbon dioxide + Reduced ferredoxin ⇌ Oxidized ferredoxin + Formate + proton in the cytosol. Formate Dehydrogenase(Ferredoxin dependent), no gene assigned.
- Reduced ferredoxin + proton + Nicotinamide adenine dinucleotide phosphate - reduced ⇌ Oxidized ferredoxin + 2 Hydrogen + Nicotinamide adenine dinucleotide phosphate in the cytosol. Ferredoxin NADPH linked hydrogenase, no gene assigned.
- Reduced ferredoxin + proton + Nicotinamide adenine dinucleotide - reduced ⇌ Oxidized ferredoxin + 2 Hydrogen + Nicotinamide adenine dinucleotide in the cytosol. Ferredoxin NADH linked hydrogenase, no gene assigned.
- Oxidized ferredoxin + 3 proton + 5,10-Methylenetetrahydrofolate + 2 Nicotinamide adenine dinucleotide - reduced ⇌ 5-Methyltetrahydrofolate + Reduced ferredoxin + 2 Nicotinamide adenine dinucleotide in the cytosol. 5,10-methylenetetrahydrofolate reductase (Ferredoxin) Electron bifurcating (EC 1.5.7.1), no gene assigned.